Metabolic pathways - Bacillus sp. R45 (part 1 of 2)
KEGG pathway bacx01100
Organism: Bacillus sp. R45 (Prokaryotes > Bacteria > Bacilli > Bacillus)
Projected from a reference pathway through KEGG orthologs, so not all of it need apply to this organism.
Only part of this genome's gene assignments is listed here.
Class: Pathway map

De novo purine biosynthesis, PRPP + glutamine => IMP (module M00048, complete in this genome):
(1) 5-Phospho-alpha-D-ribose 1-diphosphate + L-Glutamine <=> 5-Phosphoribosylamine. 5-Phosphoribosylamine + Diphosphate + L-Glutamate <=> L-Glutamine + 5-Phospho-alpha-D-ribose 1-diphosphate + H2O (R01072, EC 2.4.2.14). Catalysed by amidophosphoribosyltransferase: purF (L3V45_03335).
(2) 5-Phosphoribosylamine <=> 5'-Phosphoribosylglycinamide. Reaction R04144.
(3) 5'-Phosphoribosylglycinamide <=> 5'-Phosphoribosyl-N-formylglycinamide. Reaction R04325 or R06974.
(4) 5'-Phosphoribosyl-N-formylglycinamide <=> 2-(Formamido)-N1-(5'-phosphoribosyl)acetamidine. ATP + 5'-Phosphoribosyl-N-formylglycinamide + L-Glutamine + H2O <=> ADP + Orthophosphate + 2-(Formamido)-N1-(5'-phosphoribosyl)acetamidine + L-Glutamate (R04463, EC 6.3.5.3). Catalysed by phosphoribosylformylglycinamidine synthase subunit PurS: purS (L3V45_03320); phosphoribosylformylglycinamidine synthase subunit PurQ / glutaminase: purQ (L3V45_03325); phosphoribosylformylglycinamidine synthase subunit PurL: purL (L3V45_03330).
(5) 2-(Formamido)-N1-(5'-phosphoribosyl)acetamidine <=> Aminoimidazole ribotide. ATP + 2-(Formamido)-N1-(5'-phosphoribosyl)acetamidine <=> ADP + Orthophosphate + Aminoimidazole ribotide (R04208, EC 6.3.3.1). Catalysed by phosphoribosylformylglycinamidine cyclo-ligase: purM (L3V45_03340).
(6) Aminoimidazole ribotide <=> 5-Carboxyamino-1-(5-phospho-D-ribosyl)imidazole. ATP + Aminoimidazole ribotide + HCO3- <=> ADP + Orthophosphate + 5-Carboxyamino-1-(5-phospho-D-ribosyl)imidazole (R07404, EC 6.3.4.18). Catalysed by 5-(carboxyamino)imidazole ribonucleotide synthase: purK (L3V45_03305).
(7) 5-Carboxyamino-1-(5-phospho-D-ribosyl)imidazole <=> 1-(5-Phospho-D-ribosyl)-5-amino-4-imidazolecarboxylate. Reaction R07405.
(8) 1-(5-Phospho-D-ribosyl)-5-amino-4-imidazolecarboxylate <=> 1-(5'-Phosphoribosyl)-5-amino-4-(N-succinocarboxamide)-imidazole. Reaction R04591.
(9) 1-(5'-Phosphoribosyl)-5-amino-4-(N-succinocarboxamide)-imidazole <=> 1-(5'-Phosphoribosyl)-5-amino-4-imidazolecarboxamide. 1-(5'-Phosphoribosyl)-5-amino-4-(N-succinocarboxamide)-imidazole <=> Fumarate + 1-(5'-Phosphoribosyl)-5-amino-4-imidazolecarboxamide (R04559, EC 4.3.2.2). Catalysed by adenylosuccinate lyase: purB (L3V45_03310).
(10) 1-(5'-Phosphoribosyl)-5-amino-4-imidazolecarboxamide <=> 1-(5'-Phosphoribosyl)-5-formamido-4-imidazolecarboxamide. 10-Formyltetrahydrofolate + 1-(5'-Phosphoribosyl)-5-amino-4-imidazolecarboxamide <=> Tetrahydrofolate + 1-(5'-Phosphoribosyl)-5-formamido-4-imidazolecarboxamide (R04560, EC 2.1.2.3). Catalysed by phosphoribosylaminoimidazolecarboxamide formyltransferase / IMP cyclohydrolase: purH (L3V45_03350).
(11) 1-(5'-Phosphoribosyl)-5-formamido-4-imidazolecarboxamide <=> IMP. IMP + H2O <=> 1-(5'-Phosphoribosyl)-5-formamido-4-imidazolecarboxamide (R01127, EC 3.5.4.10). Catalysed by phosphoribosylaminoimidazolecarboxamide formyltransferase / IMP cyclohydrolase: purH.

Pyrimidine ribonucleotide biosynthesis, UMP => UDP/UTP,CDP/CTP (module M00052, complete in this genome):
(1) UMP <=> UDP. ATP + UMP <=> ADP + UDP (R00158, EC 2.7.4.22). Catalysed by uridylate kinase: pyrH (L3V45_08165).
(2) UDP <=> UTP. ATP + UDP <=> ADP + UTP (R00156, EC 2.7.4.6). Catalysed by nucleoside-diphosphate kinase: ndk (L3V45_10990).
(3) UTP <=> CTP. ATP + UTP + Ammonia <=> ADP + Orthophosphate + CTP (R00571, EC 6.3.4.2). Catalysed by CTP synthase: pyrG (L3V45_17705). Alternatively: ATP + UTP + L-Glutamine + H2O <=> ADP + Orthophosphate + CTP + L-Glutamate (R00573, EC 6.3.4.2). Catalysed by CTP synthase: pyrG.
(4) CTP <=> CDP. ATP + CDP <=> ADP + CTP (R00570, EC 2.7.4.6). Catalysed by nucleoside-diphosphate kinase: ndk.

Citrate cycle, first carbon oxidation, oxaloacetate => 2-oxoglutarate (module M00010, complete in this genome):
(1) Oxaloacetate + Acetyl-CoA <=> Citrate. Citrate + CoA <=> Acetyl-CoA + H2O + Oxaloacetate (R00351, EC 2.3.3.5). Catalysed by 2-methylcitrate synthase: citZ (L3V45_13660).
(2) Citrate <=> Isocitrate. Reaction R01325 then R01900 or R01324.
(3) Isocitrate <=> 2-Oxoglutarate. Isocitrate + NADP+ <=> Oxalosuccinate + NADPH + H+ (R01899, EC 1.1.1.42). Catalysed by isocitrate dehydrogenase: icd (L3V45_13655). Then: Oxalosuccinate <=> 2-Oxoglutarate + CO2 (R00268, EC 1.1.1.42). Catalysed by isocitrate dehydrogenase: icd. Alternatively: Isocitrate + NADP+ <=> 2-Oxoglutarate + CO2 + NADPH + H+ (R00267, EC 1.1.1.42). Catalysed by isocitrate dehydrogenase: icd.

Citrate cycle, second carbon oxidation, 2-oxoglutarate => oxaloacetate (module M00011, complete in this genome):
(1) 2-Oxoglutarate + Enzyme N6-(lipoyl)lysine => [Dihydrolipoyllysine-residue succinyltransferase] S-succinyldihydrolipoyllysine. 2-Oxoglutarate + Thiamin diphosphate <=> 3-Carboxy-1-hydroxypropyl-ThPP + CO2 (R00621, EC 1.2.4.2). Catalysed by 2-oxoglutarate dehydrogenase E1 component: sucA (L3V45_09745). Then: 3-Carboxy-1-hydroxypropyl-ThPP + Enzyme N6-(lipoyl)lysine <=> [Dihydrolipoyllysine-residue succinyltransferase] S-succinyldihydrolipoyllysine + Thiamin diphosphate (R03316, EC 1.2.4.2). Catalysed by 2-oxoglutarate dehydrogenase E1 component: sucA. Alternatively: 2-Oxoglutarate + Enzyme N6-(lipoyl)lysine <=> [Dihydrolipoyllysine-residue succinyltransferase] S-succinyldihydrolipoyllysine + CO2 (R01700, EC 1.2.4.2). Catalysed by 2-oxoglutarate dehydrogenase E1 component: sucA.
(2) [Dihydrolipoyllysine-residue succinyltransferase] S-succinyldihydrolipoyllysine => Succinyl-CoA + Enzyme N6-(dihydrolipoyl)lysine. Succinyl-CoA + Enzyme N6-(dihydrolipoyl)lysine <=> CoA + [Dihydrolipoyllysine-residue succinyltransferase] S-succinyldihydrolipoyllysine (R02570, EC 2.3.1.61). Catalysed by 2-oxoglutarate dehydrogenase E2 component (dihydrolipoamide succinyltransferase): odhB (L3V45_09740).
(3) Enzyme N6-(dihydrolipoyl)lysine <=> Enzyme N6-(lipoyl)lysine. Enzyme N6-(dihydrolipoyl)lysine + NAD+ <=> Enzyme N6-(lipoyl)lysine + NADH + H+ (R07618, EC 1.8.1.4). Catalysed by dihydrolipoyl dehydrogenase: lpdA (L3V45_07225), lpdA (L3V45_11730).
(4) Succinyl-CoA <=> Succinate. ATP + Succinate + CoA <=> ADP + Orthophosphate + Succinyl-CoA (R00405, EC 6.2.1.5). Catalysed by succinyl-CoA synthetase alpha subunit: sucD (L3V45_07955); succinyl-CoA synthetase beta subunit: sucC (L3V45_07950).
(5) Succinate <=> Fumarate. Quinone + Succinate <=> Hydroquinone + Fumarate (R02164, EC 1.3.5.1). Catalysed by succinate dehydrogenase iron-sulfur subunit: sdhB (L3V45_13320).
(6) Fumarate <=> (S)-Malate. (S)-Malate <=> Fumarate + H2O (R01082, EC 4.2.1.2). Catalysed by fumarate hydratase, class II: fumC (L3V45_15590).
(7) (S)-Malate <=> Oxaloacetate. Reaction R00342 or R00361.

PreQ1 biosynthesis, GTP => 7-Aminomethyl-7-deazaguanine (module M00988, complete in this genome):
(1) GTP <=> Formamidopyrimidine nucleoside triphosphate. Reaction R00428.
(2) Formamidopyrimidine nucleoside triphosphate <=> 2,5-Diaminopyrimidine nucleoside triphosphate. Reaction R05046.
(3) 2,5-Diaminopyrimidine nucleoside triphosphate <=> 2,5-Diamino-6-(5'-triphosphoryl-3',4'-trihydroxy-2'-oxopentyl)-amino-4-oxopyrimidine. Reaction R05048.
(4) 2,5-Diamino-6-(5'-triphosphoryl-3',4'-trihydroxy-2'-oxopentyl)-amino-4-oxopyrimidine <=> 7,8-Dihydroneopterin 3'-triphosphate. Reaction R04639.
(5) 7,8-Dihydroneopterin 3'-triphosphate <=> 6-Carboxy-5,6,7,8-tetrahydropterin. 7,8-Dihydroneopterin 3'-triphosphate + H2O <=> 6-Carboxy-5,6,7,8-tetrahydropterin + Acetaldehyde + Triphosphate (R09959, EC 4.1.2.50). Catalysed by 6-pyruvoyltetrahydropterin/6-carboxytetrahydropterin synthase: queD (L3V45_06770).
(6) 6-Carboxy-5,6,7,8-tetrahydropterin <=> 7-Carboxy-7-carbaguanine. 6-Carboxy-5,6,7,8-tetrahydropterin <=> 7-Carboxy-7-carbaguanine + Ammonia (R10002, EC 4.3.99.3). Catalysed by 7-carboxy-7-deazaguanine synthase: queE (L3V45_06775).
(7) 7-Carboxy-7-carbaguanine <=> 7-Cyano-7-carbaguanine. 2 ATP + Ammonia + 7-Carboxy-7-carbaguanine <=> 2 AMP + 2 Diphosphate + 7-Cyano-7-carbaguanine (R09978, EC 6.3.4.20). Catalysed by 7-cyano-7-deazaguanine synthase: queC (L3V45_06765).
(8) 7-Cyano-7-carbaguanine <=> 7-Aminomethyl-7-carbaguanine. 7-Aminomethyl-7-carbaguanine + 2 NADP+ <=> 7-Cyano-7-carbaguanine + 2 NADPH + 2 H+ (R07605, EC 1.7.1.13). Catalysed by 7-cyano-7-deazaguanine reductase: queF (L3V45_06780).

Adenine ribonucleotide biosynthesis, IMP => ADP,ATP (module M00049, complete in this genome):
(1) IMP <=> N6-(1,2-Dicarboxyethyl)-AMP. GTP + IMP + L-Aspartate <=> GDP + Orthophosphate + N6-(1,2-Dicarboxyethyl)-AMP (R01135, EC 6.3.4.4). Catalysed by adenylosuccinate synthase: purA (L3V45_19145).
(2) N6-(1,2-Dicarboxyethyl)-AMP <=> AMP. N6-(1,2-Dicarboxyethyl)-AMP <=> Fumarate + AMP (R01083, EC 4.3.2.2). Catalysed by adenylosuccinate lyase: purB.
(3) AMP => ADP. Reaction R00127 or R00333.
(4) ADP <=> ATP. ATP + NDP <=> ADP + Nucleoside triphosphate (R00331, EC 2.7.4.6). Catalysed by nucleoside-diphosphate kinase: ndk.

UDP-GlcNAc biosynthesis, prokaryotes, Fru-6P => UDP-GlcNAc (module M00909, complete in this genome):
(1) D-Fructose 6-phosphate <=> D-Glucosamine 6-phosphate. L-Glutamine + D-Fructose 6-phosphate <=> L-Glutamate + D-Glucosamine 6-phosphate (R00768, EC 2.6.1.16). Catalysed by glutamine---fructose-6-phosphate transaminase (isomerizing): glmS (L3V45_01145).
(2) D-Glucosamine 6-phosphate <=> alpha-D-Glucosamine 1-phosphate. Reaction R02060.
(3) alpha-D-Glucosamine 1-phosphate <=> N-Acetyl-alpha-D-glucosamine 1-phosphate. Acetyl-CoA + alpha-D-Glucosamine 1-phosphate <=> CoA + N-Acetyl-alpha-D-glucosamine 1-phosphate (R05332, EC 2.3.1.157). Catalysed by bifunctional UDP-N-acetylglucosamine pyrophosphorylase / glucosamine-1-phosphate N-acetyltransferase: glmU (L3V45_00315).
(4) N-Acetyl-alpha-D-glucosamine 1-phosphate <=> UDP-N-acetyl-alpha-D-glucosamine. UTP + N-Acetyl-alpha-D-glucosamine 1-phosphate <=> Diphosphate + UDP-N-acetyl-alpha-D-glucosamine (R00416, EC 2.7.7.23). Catalysed by bifunctional UDP-N-acetylglucosamine pyrophosphorylase / glucosamine-1-phosphate N-acetyltransferase: glmU.

Formaldehyde assimilation, ribulose monophosphate pathway (module M00345, complete in this genome):
(1) D-Ribulose 5-phosphate + Formaldehyde <=> D-arabino-Hex-3-ulose 6-phosphate (R05338, EC 4.1.2.43). Catalysed by 3-hexulose-6-phosphate synthase: hxlA (L3V45_01765).
(2) D-arabino-Hex-3-ulose 6-phosphate <=> D-Fructose 6-phosphate. Reaction R05339.
(3) D-Fructose 6-phosphate <=> D-Fructose 1,6-bisphosphate. ATP + D-Fructose 6-phosphate <=> ADP + D-Fructose 1,6-bisphosphate (R00756, EC 2.7.1.11). Catalysed by 6-phosphofructokinase 1: pfkA (L3V45_13695).
(4) D-Fructose 1,6-bisphosphate <=> D-Glyceraldehyde 3-phosphate. Reaction R01068.

Guanine ribonucleotide biosynthesis, IMP => GDP,GTP (module M00050, partly present):
(1) IMP <=> Xanthosine 5'-phosphate. IMP + NAD+ + H2O <=> Xanthosine 5'-phosphate + NADH + H+ (R01130, EC 1.1.1.205). Catalysed by IMP dehydrogenase: guaB (L3V45_00070).
(2) Xanthosine 5'-phosphate <=> GMP. ATP + Xanthosine 5'-phosphate + Ammonia <=> AMP + Diphosphate + GMP (R01230, EC 6.3.5.2). Catalysed by GMP synthase (glutamine-hydrolysing): guaA (L3V45_03260). Alternatively: ATP + Xanthosine 5'-phosphate + L-Glutamine + H2O <=> AMP + Diphosphate + GMP + L-Glutamate (R01231, EC 6.3.5.2). Catalysed by GMP synthase (glutamine-hydrolysing): guaA.
(3) GMP <=> GDP. Reaction R00332.
(4) GDP <=> GTP. ATP + GDP <=> ADP + GTP (R00330, EC 2.7.4.6). Catalysed by nucleoside-diphosphate kinase: ndk.

Deoxyribonucleotide biosynthesis, ADP/GDP/CDP/UDP => dATP/dGTP/dCTP/dUTP (module M00053, partly present):
(1) ADP <=> dADP. Reaction R02017.
(2) dADP <=> dATP. ATP + dADP <=> ADP + dATP (R01137, EC 2.7.4.6). Catalysed by nucleoside-diphosphate kinase: ndk.
(3) New starting compound: GDP <=> dGDP. Reaction R02019.
(4) dGDP <=> dGTP. ATP + dGDP <=> ADP + dGTP (R01857, EC 2.7.4.6). Catalysed by nucleoside-diphosphate kinase: ndk.
(5) New starting compound: CDP <=> dCDP. Reaction R02024.
(6) dCDP <=> dCTP. ATP + dCDP <=> ADP + dCTP (R02326, EC 2.7.4.6). Catalysed by nucleoside-diphosphate kinase: ndk.
(7) New starting compound: UDP <=> dUDP. Reaction R02018.
(8) dUDP <=> dUTP. ATP + dUDP <=> ADP + dUTP (R02331, EC 2.7.4.6). Catalysed by nucleoside-diphosphate kinase: ndk.

Pentose phosphate pathway, oxidative phase, glucose-6P => ribulose-5P (module M00006, partly present):
(1) beta-D-Glucose 6-phosphate <=> D-Glucono-1,5-lactone 6-phosphate. beta-D-Glucose 6-phosphate + NADP+ <=> D-Glucono-1,5-lactone 6-phosphate + NADPH + H+ (R02736, EC 1.1.1.363, 1.1.1.49). Catalysed by glucose-6-phosphate 1-dehydrogenase: zwf (L3V45_11635). Alternatively: beta-D-Glucose 6-phosphate + NAD+ <=> D-Glucono-1,5-lactone 6-phosphate + NADH + H+ (R10907, EC 1.1.1.363). Catalysed by glucose-6-phosphate 1-dehydrogenase: zwf.
(2) D-Glucono-1,5-lactone 6-phosphate <=> 6-Phospho-D-gluconate. Reaction R02035.
(3) 6-Phospho-D-gluconate <=> D-Ribulose 5-phosphate. 6-Phospho-D-gluconate + NADP+ <=> D-Ribulose 5-phosphate + CO2 + NADPH + H+ (R01528, EC 1.1.1.44). Catalysed by 6-phosphogluconate dehydrogenase: gndA (L3V45_11640). Alternatively: 6-Phospho-D-gluconate + NAD+ <=> D-Ribulose 5-phosphate + CO2 + NADH + H+ (R10221, EC 1.1.1.343). Catalysed by 6-phosphogluconate dehydrogenase: gndA.

Siroheme biosynthesis, glutamyl-tRNA => siroheme (module M00846, partly present):
(1) L-Glutamyl-tRNA(Glu) <=> (S)-4-Amino-5-oxopentanoate. L-Glutamyl-tRNA(Glu) + NADPH + H+ <=> (S)-4-Amino-5-oxopentanoate + tRNA(Glu) + NADP+ (R04109, EC 1.2.1.70). Catalysed by glutamyl-tRNA reductase: hemA (L3V45_13185).
(2) (S)-4-Amino-5-oxopentanoate <=> 5-Aminolevulinate. Reaction R02272.
(3) 5-Aminolevulinate <=> Porphobilinogen. 2 5-Aminolevulinate <=> Porphobilinogen + 2 H2O (R00036, EC 4.2.1.24). Catalysed by porphobilinogen synthase: hemB (L3V45_13165).
(4) Porphobilinogen <=> Hydroxymethylbilane. 4 Porphobilinogen + H2O <=> Hydroxymethylbilane + 4 Ammonia (R00084, EC 2.5.1.61). Catalysed by hydroxymethylbilane synthase: hemC (L3V45_13175).
(5) Hydroxymethylbilane <=> Uroporphyrinogen III. Reaction R03165.
(6) Uroporphyrinogen III <=> Precorrin 2. 2 S-Adenosyl-L-methionine + Uroporphyrinogen III <=> 2 S-Adenosyl-L-homocysteine + Precorrin 2 (R03194, EC 2.1.1.107). Catalysed by uroporphyrin-III C-methyltransferase: cobA (L3V45_07710).
(7) Precorrin 2 <=> Sirohydrochlorin. Reaction R03947.
(8) Sirohydrochlorin <=> Siroheme. Reaction R02864.

Urea cycle (module M00029, partly present):
(1) Ammonia <=> Carbamoyl phosphate. Reaction R00149.
(2) Carbamoyl phosphate + L-Ornithine <=> L-Citrulline. Carbamoyl phosphate + L-Ornithine <=> Orthophosphate + L-Citrulline (R01398, EC 2.1.3.3). Catalysed by ornithine carbamoyltransferase: argF (L3V45_05530).
(3) L-Citrulline + L-Aspartate <=> N-(L-Arginino)succinate. Reaction R01954.
(4) N-(L-Arginino)succinate <=> L-Arginine + Fumarate. N-(L-Arginino)succinate <=> Fumarate + L-Arginine (R01086, EC 4.3.2.1). Catalysed by argininosuccinate lyase: argH (L3V45_13760).
(5) L-Arginine <=> L-Ornithine + Urea. L-Arginine + H2O <=> L-Ornithine + Urea (R00551, EC 3.5.3.1). Catalysed by arginase: rocF (L3V45_19040).

Histidine degradation, histidine => N-formiminoglutamate => glutamate (module M00045, partly present):
(1) L-Histidine <=> Urocanate. L-Histidine <=> Urocanate + Ammonia (R01168, EC 4.3.1.3). Catalysed by histidine ammonia-lyase: hutH (L3V45_18685).
(2) Urocanate <=> 4-Imidazolone-5-propanoate. 4-Imidazolone-5-propanoate <=> Urocanate + H2O (R02914, EC 4.2.1.49). Catalysed by urocanate hydratase: hutU (L3V45_18690).
(3) 4-Imidazolone-5-propanoate <=> N-Formimino-L-glutamate. 4-Imidazolone-5-propanoate + H2O <=> N-Formimino-L-glutamate (R02288, EC 3.5.2.7). Catalysed by imidazolonepropionase: hutI (L3V45_18695).
(4) N-Formimino-L-glutamate <=> N-Formyl-L-glutamate. Reaction R02286.
(5) N-Formyl-L-glutamate <=> L-Glutamate. Reaction R00525.

Glycine cleavage system (module M00621, partly present):
(1) Glycine + Lipoylprotein <=> [Protein]-S8-aminomethyldihydrolipoyllysine + CO2. Reaction R03425.
(2) [Protein]-S8-aminomethyldihydrolipoyllysine + Tetrahydrofolate <=> Dihydrolipoylprotein + 5,10-Methylenetetrahydrofolate + Ammonia (R04125, EC 2.1.2.10). Catalysed by glycine cleavage system T protein (aminomethyltransferase): gcvT (L3V45_12010).
(3) Dihydrolipoylprotein <=> Lipoylprotein. Dihydrolipoylprotein + NAD+ <=> Lipoylprotein + NADH + H+ (R03815, EC 1.8.1.4). Catalysed by dihydrolipoyl dehydrogenase: lpdA.
(4) From the substrate of step 2: Glycine + Tetrahydrofolate <=> Ammonia + 5,10-Methylenetetrahydrofolate. Glycine + Tetrahydrofolate + NAD+ <=> 5,10-Methylenetetrahydrofolate + Ammonia + CO2 + NADH + H+ (R01221, EC 1.4.1.27). Catalysed by dihydrolipoyl dehydrogenase: lpdA; glycine cleavage system T protein (aminomethyltransferase): gcvT.

Polyamine biosynthesis, arginine => agmatine => putrescine => spermidine (module M00133, partly present):
(1) L-Arginine <=> Agmatine. Reaction R00566.
(2) Agmatine <=> Putrescine. Agmatine + H2O <=> Putrescine + Urea (R01157, EC 3.5.3.11). Catalysed by agmatinase: speB (L3V45_17810).
(3) New starting compound: S-Adenosyl-L-methionine <=> S-Adenosylmethioninamine. S-Adenosyl-L-methionine + H+ <=> S-Adenosylmethioninamine + CO2 (R00178, EC 4.1.1.50). Catalysed by S-adenosylmethionine decarboxylase: speD (L3V45_13595).
(4) S-Adenosylmethioninamine + Putrescine <=> Spermidine. Reaction R01920.

Further reactions:
  Acetyl-[acyl-carrier protein] + Malonyl-[acyl-carrier protein] <=> Acetoacetyl-[acp]. Acetyl-[acyl-carrier protein] + Malonyl-[acyl-carrier protein] <=> Acetoacetyl-[acp] + CO2 + Acyl-carrier protein (R04355, EC 2.3.1.179). Catalysed by 3-oxoacyl-[acyl-carrier-protein] synthase II: fabF (L3V45_05575).
  But-2-enoyl-[acyl-carrier protein] <=> Butyryl-[acp]. Butyryl-[acp] + NAD+ <=> But-2-enoyl-[acyl-carrier protein] + NADH + H+ (R04429, EC 1.3.1.9). Catalysed by enoyl-[acyl-carrier protein] reductase I: fabI (L3V45_05775).
  But-2-enoyl-[acyl-carrier protein] <=> Butyryl-[acp]. Butyryl-[acp] + NADP+ <=> But-2-enoyl-[acyl-carrier protein] + NADPH + H+ (R04430, EC 1.3.1.10). Catalysed by enoyl-[acyl-carrier protein] reductase I: fabI.
  Butyryl-[acp] + Malonyl-[acyl-carrier protein] <=> 3-Oxohexanoyl-[acp]. Butyryl-[acp] + Malonyl-[acyl-carrier protein] <=> 3-Oxohexanoyl-[acp] + CO2 + Acyl-carrier protein (R04952, EC 2.3.1.179). Catalysed by 3-oxoacyl-[acyl-carrier-protein] synthase II: fabF.
  trans-Hex-2-enoyl-[acp] <=> Hexanoyl-[acp]. Hexanoyl-[acp] + NAD+ <=> trans-Hex-2-enoyl-[acp] + NADH + H+ (R04955, EC 1.3.1.9). Catalysed by enoyl-[acyl-carrier protein] reductase I: fabI.
  trans-Hex-2-enoyl-[acp] <=> Hexanoyl-[acp]. Hexanoyl-[acp] + NADP+ <=> trans-Hex-2-enoyl-[acp] + NADPH + H+ (R04956, EC 1.3.1.10). Catalysed by enoyl-[acyl-carrier protein] reductase I: fabI.
  Hexanoyl-[acp] + Malonyl-[acyl-carrier protein] <=> 3-Oxooctanoyl-[acp]. Hexanoyl-[acp] + Malonyl-[acyl-carrier protein] <=> 3-Oxooctanoyl-[acp] + CO2 + Acyl-carrier protein (R04957, EC 2.3.1.179). Catalysed by 3-oxoacyl-[acyl-carrier-protein] synthase II: fabF.
  trans-Oct-2-enoyl-[acp] <=> Octanoyl-[acp]. Octanoyl-[acp] + NAD+ <=> trans-Oct-2-enoyl-[acp] + NADH + H+ (R04958, EC 1.3.1.9). Catalysed by enoyl-[acyl-carrier protein] reductase I: fabI.
  trans-Oct-2-enoyl-[acp] <=> Octanoyl-[acp]. Octanoyl-[acp] + NADP+ <=> trans-Oct-2-enoyl-[acp] + NADPH + H+ (R04959, EC 1.3.1.10). Catalysed by enoyl-[acyl-carrier protein] reductase I: fabI.
  Octanoyl-[acp] + Malonyl-[acyl-carrier protein] <=> 3-Oxodecanoyl-[acp]. Octanoyl-[acp] + Malonyl-[acyl-carrier protein] <=> 3-Oxodecanoyl-[acp] + CO2 + Acyl-carrier protein (R04960, EC 2.3.1.179). Catalysed by 3-oxoacyl-[acyl-carrier-protein] synthase II: fabF.
  trans-Dec-2-enoyl-[acp] <=> Decanoyl-[acp]. Decanoyl-[acp] + NAD+ <=> trans-Dec-2-enoyl-[acp] + NADH + H+ (R04961, EC 1.3.1.9). Catalysed by enoyl-[acyl-carrier protein] reductase I: fabI.
  trans-Dec-2-enoyl-[acp] <=> Decanoyl-[acp]. Decanoyl-[acp] + NADP+ <=> trans-Dec-2-enoyl-[acp] + NADPH + H+ (R04962, EC 1.3.1.10). Catalysed by enoyl-[acyl-carrier protein] reductase I: fabI.
  Decanoyl-[acp] + Malonyl-[acyl-carrier protein] <=> 3-Oxododecanoyl-[acp]. Decanoyl-[acp] + Malonyl-[acyl-carrier protein] <=> 3-Oxododecanoyl-[acp] + CO2 + Acyl-carrier protein (R04963, EC 2.3.1.179). Catalysed by 3-oxoacyl-[acyl-carrier-protein] synthase II: fabF.
  trans-Dodec-2-enoyl-[acp] <=> Dodecanoyl-[acyl-carrier protein]. Dodecanoyl-[acyl-carrier protein] + NAD+ <=> trans-Dodec-2-enoyl-[acp] + NADH + H+ (R04724, EC 1.3.1.9). Catalysed by enoyl-[acyl-carrier protein] reductase I: fabI.
  trans-Dodec-2-enoyl-[acp] <=> Dodecanoyl-[acyl-carrier protein]. Dodecanoyl-[acyl-carrier protein] + NADP+ <=> trans-Dodec-2-enoyl-[acp] + NADPH + H+ (R04725, EC 1.3.1.10). Catalysed by enoyl-[acyl-carrier protein] reductase I: fabI.
  Dodecanoyl-[acyl-carrier protein] + Malonyl-[acyl-carrier protein] <=> 3-Oxotetradecanoyl-[acp]. Dodecanoyl-[acyl-carrier protein] + Malonyl-[acyl-carrier protein] <=> 3-Oxotetradecanoyl-[acp] + CO2 + Acyl-carrier protein (R04726, EC 2.3.1.179). Catalysed by 3-oxoacyl-[acyl-carrier-protein] synthase II: fabF.
  trans-Tetradec-2-enoyl-[acp] <=> Tetradecanoyl-[acp]. Tetradecanoyl-[acp] + NAD+ <=> trans-Tetradec-2-enoyl-[acp] + NADH + H+ (R04966, EC 1.3.1.9). Catalysed by enoyl-[acyl-carrier protein] reductase I: fabI.
  trans-Tetradec-2-enoyl-[acp] <=> Tetradecanoyl-[acp]. Tetradecanoyl-[acp] + NADP+ <=> trans-Tetradec-2-enoyl-[acp] + NADPH + H+ (R04967, EC 1.3.1.10). Catalysed by enoyl-[acyl-carrier protein] reductase I: fabI.
  Tetradecanoyl-[acp] + Malonyl-[acyl-carrier protein] <=> 3-Oxohexadecanoyl-[acp]. Tetradecanoyl-[acp] + Malonyl-[acyl-carrier protein] <=> 3-Oxohexadecanoyl-[acp] + CO2 + Acyl-carrier protein (R04968, EC 2.3.1.179). Catalysed by 3-oxoacyl-[acyl-carrier-protein] synthase II: fabF.
  trans-Hexadec-2-enoyl-[acp] <=> Hexadecanoyl-[acp]. Hexadecanoyl-[acp] + NAD+ <=> trans-Hexadec-2-enoyl-[acp] + NADH + H+ (R04969, EC 1.3.1.9). Catalysed by enoyl-[acyl-carrier protein] reductase I: fabI.
  trans-Hexadec-2-enoyl-[acp] <=> Hexadecanoyl-[acp]. Hexadecanoyl-[acp] + NADP+ <=> trans-Hexadec-2-enoyl-[acp] + NADPH + H+ (R04970, EC 1.3.1.10). Catalysed by enoyl-[acyl-carrier protein] reductase I: fabI.
  Acetyl-CoA <=> Malonyl-CoA. ATP + Acetyl-CoA + HCO3- <=> ADP + Orthophosphate + Malonyl-CoA (R00742, EC 6.4.1.2). Catalysed by acetyl-CoA carboxylase, biotin carboxylase subunit: accC (L3V45_11900); acetyl-CoA carboxylase carboxyl transferase subunit beta: accD (L3V45_13705).
  Pyruvate <=> Oxaloacetate. ATP + Pyruvate + HCO3- <=> ADP + Orthophosphate + Oxaloacetate (R00344, EC 6.4.1.1). Catalysed by pyruvate carboxylase: pyc (L3V45_07345).
  2-Oxoglutarate <=> L-Glutamate. L-Glutamate + NADP+ + H2O <=> 2-Oxoglutarate + Ammonia + NADPH + H+ (R00248, EC 1.4.1.13). Catalysed by glutamate synthase (NADPH) large chain: gltB (L3V45_09500).
  3-Phospho-D-glyceroyl phosphate <=> D-Glyceraldehyde 3-phosphate. D-Glyceraldehyde 3-phosphate + Orthophosphate + NAD+ <=> 3-Phospho-D-glyceroyl phosphate + NADH + H+ (R01061, EC 1.2.1.12). Catalysed by glyceraldehyde 3-phosphate dehydrogenase (phosphorylating): gap (L3V45_16170).
  D-Glyceraldehyde 3-phosphate <=> Glycerone phosphate (R01015, EC 5.3.1.1). Catalysed by triosephosphate isomerase (TIM): tpiA (L3V45_16160).
  D-Fructose 1,6-bisphosphate <=> D-Fructose 6-phosphate. D-Fructose 1,6-bisphosphate + H2O <=> D-Fructose 6-phosphate + Orthophosphate (R00762, EC 3.1.3.11). Catalysed by fructose-1,6-bisphosphatase II: glpX (L3V45_17675).
  7,8-Dihydroneopterin 3'-triphosphate <=> 7,8-Dihydroneopterin. 7,8-Dihydroneopterin 3'-triphosphate + 3 H2O <=> 7,8-Dihydroneopterin + 3 Orthophosphate (R04620, EC 3.1.3.1). Catalysed by alkaline phosphatase D: L3V45_01425.
  7,8-Dihydroneopterin <=> 6-(Hydroxymethyl)-7,8-dihydropterin. 7,8-Dihydroneopterin <=> Glycolaldehyde + 6-(Hydroxymethyl)-7,8-dihydropterin (R03504, EC 4.1.2.25). Catalysed by 7,8-dihydroneopterin aldolase/epimerase/oxygenase: folB (L3V45_00465).
  6-(Hydroxymethyl)-7,8-dihydropterin <=> 6-Hydroxymethyl-7,8-dihydropterin diphosphate. ATP + 6-(Hydroxymethyl)-7,8-dihydropterin <=> AMP + 6-Hydroxymethyl-7,8-dihydropterin diphosphate (R03503, EC 2.7.6.3). Catalysed by 2-amino-4-hydroxy-6-hydroxymethyldihydropteridine diphosphokinase: folK (L3V45_00470).
  6-(Hydroxymethyl)-7,8-dihydropterin <=> Dihydropteroate. 6-(Hydroxymethyl)-7,8-dihydropterin + 4-Aminobenzoate <=> Dihydropteroate + H2O (R03066, EC 2.5.1.15). Catalysed by dihydropteroate synthase: folP (L3V45_00460).
  6-Hydroxymethyl-7,8-dihydropterin diphosphate <=> Dihydropteroate. 6-Hydroxymethyl-7,8-dihydropterin diphosphate + 4-Aminobenzoate <=> Diphosphate + Dihydropteroate (R03067, EC 2.5.1.15). Catalysed by dihydropteroate synthase: folP.
  L-Methionine <=> S-Adenosyl-L-methionine. Orthophosphate + Diphosphate + S-Adenosyl-L-methionine <=> ATP + L-Methionine + H2O (R00177, EC 2.5.1.6). Catalysed by S-adenosylmethionine synthetase: metK (L3V45_14295).
  5'-Methylthioadenosine <=> 5-Methylthio-D-ribose. 5'-Methylthioadenosine + H2O <=> Adenine + 5-Methylthio-D-ribose (R01401, EC 3.2.2.9). Catalysed by adenosylhomocysteine nucleosidase: mtnN (L3V45_12745).
  S-Methyl-5-thio-D-ribose 1-phosphate <=> S-Methyl-5-thio-D-ribulose 1-phosphate (R04420, EC 5.3.1.23). Catalysed by methylthioribose-1-phosphate isomerase: mtnA (L3V45_06685).
  2,3-Diketo-5-methylthiopentyl-1-phosphate <=> 2-Hydroxy-3-keto-5-methylthiopentenyl-1-phosphate (R07393, EC 5.3.2.5). Catalysed by 2,3-diketo-5-methylthiopentyl-1-phosphate enolase: mtnW (L3V45_06705).
  Pyruvate <=> (S)-2-Acetolactate. (S)-2-Acetolactate + CO2 <=> 2 Pyruvate (R00226, EC 2.2.1.6). Catalysed by acetolactate synthase I/III small subunit: ilvN (L3V45_13250).
  2-Oxobutanoate <=> (S)-2-Aceto-2-hydroxybutanoate. Pyruvate + 2-Oxobutanoate <=> (S)-2-Aceto-2-hydroxybutanoate + CO2 (R08648, EC 2.2.1.6). Catalysed by acetolactate synthase I/III small subunit: ilvN.
  Phosphoenolpyruvate <=> Pyruvate. ATP + Pyruvate <=> ADP + Phosphoenolpyruvate (R00200, EC 2.7.1.40). Catalysed by pyruvate kinase: pyk (L3V45_13690).
  (1R,6R)-6-Hydroxy-2-succinylcyclohexa-2,4-diene-1-carboxylate <=> 2-Succinylbenzoate. 2-Succinylbenzoate + H2O <=> (1R,6R)-6-Hydroxy-2-succinylcyclohexa-2,4-diene-1-carboxylate (R04031, EC 4.2.1.113). Catalysed by o-succinylbenzoate synthase: menC (L3V45_14390).
  3-(Imidazol-4-yl)-2-oxopropyl phosphate <=> L-Histidinol phosphate. L-Histidinol phosphate + 2-Oxoglutarate <=> 3-(Imidazol-4-yl)-2-oxopropyl phosphate + L-Glutamate (R03243, EC 2.6.1.9). Catalysed by histidinol-phosphate aminotransferase: hisC (L3V45_10935).
  L-Glutamate <=> L-Glutamyl-tRNA(Glu). tRNA(Glu) + L-Glutamate + ATP <=> L-Glutamyl-tRNA(Glu) + Diphosphate + AMP (R05578, EC 6.1.1.24). Catalysed by nondiscriminating glutamyl-tRNA synthetase: gltX (L3V45_00610).
  Uroporphyrinogen III <=> Coproporphyrinogen III. Uroporphyrinogen III <=> Coproporphyrinogen III + 4 CO2 (R03197, EC 4.1.1.37). Catalysed by uroporphyrinogen decarboxylase: hemE (L3V45_05075).
  Glycolate + Oxygen <=> Glyoxylate + Hydrogen peroxide (R00475, EC 1.1.3.15). Catalysed by glycolate dehydrogenase FAD-linked subunit: glcD (L3V45_13445).
  Malonyl-[acp] methyl ester <=> 3-Ketoglutaryl-[acp] methyl ester. Malonyl-[acp] methyl ester + Malonyl-[acyl-carrier protein] <=> 3-Ketoglutaryl-[acp] methyl ester + CO2 + Acyl-carrier protein (R10115, EC 2.3.1.179). Catalysed by 3-oxoacyl-[acyl-carrier-protein] synthase II: fabF.
  Enoylglutaryl-[acp] methyl ester <=> Glutaryl-[acp] methyl ester. Enoylglutaryl-[acp] methyl ester + NADPH + H+ <=> Glutaryl-[acp] methyl ester + NADP+ (R10118, EC 1.3.1.10). Catalysed by enoyl-[acyl-carrier protein] reductase I: fabI.
  Glutaryl-[acp] methyl ester <=> 3-Ketopimeloyl-[acp] methyl ester. Glutaryl-[acp] methyl ester + Malonyl-[acyl-carrier protein] <=> 3-Ketopimeloyl-[acp] methyl ester + CO2 + Acyl-carrier protein (R10119, EC 2.3.1.179). Catalysed by 3-oxoacyl-[acyl-carrier-protein] synthase II: fabF.
  Enoylpimeloyl-[acp] methyl ester <=> Pimeloyl-[acyl-carrier protein] methyl ester. Enoylpimeloyl-[acp] methyl ester + NADPH + H+ <=> Pimeloyl-[acyl-carrier protein] methyl ester + NADP+ (R10122, EC 1.3.1.10). Catalysed by enoyl-[acyl-carrier protein] reductase I: fabI.
  Guanosine <=> alpha-D-Ribose 1-phosphate. Guanosine + Orthophosphate <=> Guanine + alpha-D-Ribose 1-phosphate (R02147, EC 2.4.2.1). Catalysed by purine-nucleoside phosphorylase: deoD (L3V45_09895).
  5-Amino-6-(1-D-ribitylamino)uracil + L-3,4-Dihydroxybutan-2-one 4-phosphate <=> 6,7-Dimethyl-8-(D-ribityl)lumazine. 5-Amino-6-(1-D-ribitylamino)uracil + L-3,4-Dihydroxybutan-2-one 4-phosphate <=> 6,7-Dimethyl-8-(D-ribityl)lumazine + 2 H2O + Orthophosphate (R04457, EC 2.5.1.78). Catalysed by 6,7-dimethyl-8-ribityllumazine synthase: ribE (L3V45_11245).
  6,7-Dimethyl-8-(D-ribityl)lumazine <=> Riboflavin. 2 6,7-Dimethyl-8-(D-ribityl)lumazine <=> Riboflavin + 5-Amino-6-(1-D-ribitylamino)uracil (R00066, EC 2.5.1.9). Catalysed by riboflavin synthase: ribE (L3V45_11255).
  Adenylyl-[sulfur-carrier protein] <=> Thiocarboxy-[sulfur-carrier protein]. [Enzyme]-S-sulfanylcysteine + Adenylyl-[sulfur-carrier protein] + Reduced acceptor <=> AMP + Thiocarboxy-[sulfur-carrier protein] + [Enzyme]-cysteine + Acceptor (R07461, EC 2.8.1.4). Catalysed by tRNA uracil 4-sulfurtransferase: thiI (L3V45_13830).
  4-Phospho-L-aspartate <=> L-Aspartate 4-semialdehyde. L-Aspartate 4-semialdehyde + Orthophosphate + NADP+ <=> 4-Phospho-L-aspartate + NADPH + H+ (R02291, EC 1.2.1.11). Catalysed by aspartate-semialdehyde dehydrogenase: asd (L3V45_08285).
  (2S,4S)-4-Hydroxy-2,3,4,5-tetrahydrodipicolinate <=> 2,3,4,5-Tetrahydrodipicolinate. 2,3,4,5-Tetrahydrodipicolinate + NAD+ + H2O <=> (2S,4S)-4-Hydroxy-2,3,4,5-tetrahydrodipicolinate + NADH + H+ (R04198, EC 1.17.1.8). Catalysed by 4-hydroxy-tetrahydrodipicolinate reductase: dapB (L3V45_10865).
  (2S,4S)-4-Hydroxy-2,3,4,5-tetrahydrodipicolinate <=> 2,3,4,5-Tetrahydrodipicolinate. 2,3,4,5-Tetrahydrodipicolinate + NADP+ + H2O <=> (2S,4S)-4-Hydroxy-2,3,4,5-tetrahydrodipicolinate + NADPH + H+ (R04199, EC 1.17.1.8). Catalysed by 4-hydroxy-tetrahydrodipicolinate reductase: dapB.
  2,3,4,5-Tetrahydrodipicolinate <=> N-Acetyl-L-2-amino-6-oxopimelate. 2,3,4,5-Tetrahydrodipicolinate + Acetyl-CoA + H2O <=> N-Acetyl-L-2-amino-6-oxopimelate + CoA (R04364, EC 2.3.1.89). Catalysed by tetrahydrodipicolinate N-acetyltransferase: dapD (L3V45_06975).
  LL-2,6-Diaminoheptanedioate <=> meso-2,6-Diaminoheptanedioate (R02735, EC 5.1.1.7). Catalysed by diaminopimelate epimerase: dapF (L3V45_15165).
  D-Xylulose <=> D-Xylulose 5-phosphate. ATP + D-Xylulose <=> ADP + D-Xylulose 5-phosphate (R01639, EC 2.7.1.17). Catalysed by xylulokinase: xylB (L3V45_08665).
  N-Succinyl-LL-2,6-diaminoheptanedioate <=> LL-2,6-Diaminoheptanedioate. N-Succinyl-LL-2,6-diaminoheptanedioate + H2O <=> Succinate + LL-2,6-Diaminoheptanedioate (R02734, EC 3.5.1.18). Catalysed by succinyl-diaminopimelate desuccinylase: pepV (L3V45_14075).
  L-Homoserine <=> O-Phospho-L-homoserine. ATP + L-Homoserine <=> ADP + O-Phospho-L-homoserine (R01771, EC 2.7.1.39). Catalysed by homoserine kinase: thrB (L3V45_15200).
  L-Cystathionine <=> L-Homocysteine. L-Cystathionine + H2O <=> L-Homocysteine + Ammonia + Pyruvate (R01286, EC 4.4.1.13). Catalysed by cysteine-S-conjugate beta-lyase: metC (L3V45_05880).
  L-Homocysteine <=> L-Methionine. 5-Methyltetrahydropteroyltri-L-glutamate + L-Homocysteine <=> Tetrahydropteroyltri-L-glutamate + L-Methionine (R04405, EC 2.1.1.14). Catalysed by 5-methyltetrahydropteroyltriglutamate--homocysteine methyltransferase: metE (L3V45_06535).
  Deamino-NAD+ <=> NAD+. ATP + Deamino-NAD+ + Ammonia <=> AMP + Diphosphate + NAD+ (R00189, EC 6.3.1.5). Catalysed by NAD+ synthase: nadE (L3V45_01640).
  Oxaloacetate + Propanoyl-CoA <=> 2-Methylcitrate. 2-Methylcitrate + CoA <=> Propanoyl-CoA + Oxaloacetate + H2O (R00931, EC 2.3.3.5). Catalysed by 2-methylcitrate synthase: citZ.
  (2S,3R)-3-Hydroxybutane-1,2,3-tricarboxylate <=> Succinate. (2S,3R)-3-Hydroxybutane-1,2,3-tricarboxylate <=> Pyruvate + Succinate (R00409, EC 4.1.3.30). Catalysed by methylisocitrate lyase: prpB (L3V45_11760).
  Oxaloacetate <=> Phosphoenolpyruvate. ATP + Oxaloacetate <=> ADP + Phosphoenolpyruvate + CO2 (R00341, EC 4.1.1.49). Catalysed by phosphoenolpyruvate carboxykinase (ATP): pckA (L3V45_14300).
  1-Deoxy-D-xylulose 5-phosphate <=> 2-C-Methyl-D-erythritol 4-phosphate. 2-C-Methyl-D-erythritol 4-phosphate + NADP+ <=> 1-Deoxy-D-xylulose 5-phosphate + NADPH + H+ (R05688, EC 1.1.1.267). Catalysed by 1-deoxy-D-xylulose-5-phosphate reductoisomerase: dxr (L3V45_08185).
  2-C-Methyl-D-erythritol 2,4-cyclodiphosphate <=> 1-Hydroxy-2-methyl-2-butenyl 4-diphosphate. 2-C-Methyl-D-erythritol 2,4-cyclodiphosphate + 2 Reduced ferredoxin <=> 1-Hydroxy-2-methyl-2-butenyl 4-diphosphate + H2O + 2 Oxidized ferredoxin (R08689, EC 1.17.7.1). Catalysed by (E)-4-hydroxy-3-methylbut-2-enyl-diphosphate synthase: ispG (L3V45_12245).
